Terpenoid backbone biosynthesis in Methanocaldococcus vulcanius (strain ATCC 700851 / DSM 12094 / M7)
Subsystem of Path2Models BMID000000140852, a genome-scale metabolic model of Methanocaldococcus vulcanius (strain ATCC 700851 / DSM 12094 / M7). It holds 13 reactions and 17 genes.
The model assigns no subsystems; reactions are grouped by the KEGG pathway of their KEGG reaction, so a group may be only a fragment of its pathway. Arrows are two-way because the pipeline did not curate directions.

1. acetyl-CoA:acetoacetyl-CoA C-acetyltransferase (thioester-hydrolysing, carboxymethyl-forming), EC 2.3.3.10, 4.1.3.5
   H(+) + CoA + (3S)-3-hydroxy-3-methylglutaryl-CoA(5-) ⇌ acetoacetyl-CoA(4-) + H2O + acetyl-CoA(4-)  (intracellular)
   Genes: METVU_RS02705 [Metvu_0549]

2. Acetyl-CoA:acetyl-CoA C-acetyltransferase, EC 2.3.1.16, 2.3.1.9
   CoA + acetoacetyl-CoA(4-) ⇌ 2 acetyl-CoA(4-)  (intracellular)
   Genes: METVU_RS02710 [Metvu_0550]

3. ATP:(R)-mevalonate 5-phosphotransferase, EC 2.7.1.36
   H(+) + (R)-5-phosphonatomevalonate(3-) + ADP ⇌ ATP + (R)-mevalonate  (intracellular)
   Genes: mvk [Metvu_0343] or MetaCyc_GHFP_348_MONOMER

4. (R)-Mevalonate:NADP+ oxidoreductase (CoA acylating), EC 1.1.1.34
   2 H(+) + (3S)-3-hydroxy-3-methylglutaryl-CoA(5-) + 2 NADPH ⇌ CoA + (R)-mevalonate + 2 NADP(+)  (intracellular)
   Genes: hmgA [Metvu_1468] or MetaCyc_GHFP_1486_MONOMER

5. (R)-Mevalonate:NAD+ oxidoreductase (CoA-acetylating), EC 1.1.1.88
   2 H(+) + 2 NADH(2-) + (3S)-3-hydroxy-3-methylglutaryl-CoA(5-) ⇌ CoA + (R)-mevalonate + 2 NAD(+)  (intracellular)
   Genes: hmgA [Metvu_1468]

6. geranylgeranyl reductase, EC 1.3.1.83
   H(+) + Geranylgeranyl diphosphate + 3 NADPH ⇌ 3 NADP(+) + Phytyl diphosphate  (intracellular)
   Genes: MetaCyc_GHFP_250_MONOMER or MetaCyc_GHFP_477_MONOMER

7. Isopentenyl-diphosphate delta3-delta2-isomerase, EC 5.3.3.2
   Dimethylallyl diphosphate ⇌ Isopentenyl diphosphate  (intracellular)
   Genes: fni [Metvu_0279] or MetaCyc_GHFP_282_MONOMER

8. GPPSYN-RXN, EC 2.5.1.1, 2.5.1.10, 2.5.1.29
   Dimethylallyl diphosphate + Isopentenyl diphosphate ⇌ Geranyl diphosphate + diphosphate(3-)  (intracellular)
   Genes: METVU_RS01370 [Metvu_0277]

9. Geranyl-diphosphate:isopentenyl-diphosphate geranyltrans-transferase, EC 2.5.1.1, 2.5.1.10, 2.5.1.29
   Geranyl diphosphate + Isopentenyl diphosphate ⇌ diphosphate(3-) + Farnesyl diphosphate  (intracellular)
   Genes: METVU_RS01370 [Metvu_0277]

10. trans,trans-Farnesyl-diphosphate:isopentenyl-diphosphate farnesyltranstransferase, EC 2.5.1.29
   Farnesyl diphosphate + Isopentenyl diphosphate ⇌ diphosphate(3-) + Geranylgeranyl diphosphate  (intracellular)
   Genes: METVU_RS01370 [Metvu_0277]

11. geranylgeranyl-diphosphate:isopentenyl-diphosphate cistransferase (adding 7 isopentenyl units), EC 2.5.1.89
   H(+) + Geranylgeranyl diphosphate + 7 Isopentenyl diphosphate ⇌ 7 diphosphate(3-) + tritrans,heptacis-undecaprenyl diphosphate  (intracellular)
   Genes: uppS [Metvu_0730]

12. (2E,6E)-farnesyl-diphosphate:isopentenyl-diphosphate cistransferase (adding 8 isopentenyl units), EC 2.5.1.31
   Farnesyl diphosphate + 8 Isopentenyl diphosphate ⇌ 8 diphosphate(3-) + Undecaprenyl diphosphate  (intracellular)
   Genes: MetaCyc_GHFP_1065_MONOMER or MetaCyc_GHFP_1066_MONOMER or MetaCyc_GHFP_1200_MONOMER or MetaCyc_GHFP_741_MONOMER

13. CAAX protease, EC 3.4.22.-, 3.4.24.84
   H2O + S-Farnesyl protein ⇌ a peptide + Protein C-terminal S-farnesyl-L-cysteine  (intracellular)
   Genes: METVU_RS00210 [Metvu_0042]